Purine metabolism - Lacticaseibacillus rhamnosus LOCK900
KEGG pathway lro00230
Organism: Lacticaseibacillus rhamnosus LOCK900 (Prokaryotes > Bacteria > Bacilli > Lacticaseibacillus)
Derived from the reference map by orthology, which does not show that the pathway is active here.
Class: Metabolism > Nucleotide metabolism

## De novo purine biosynthesis, PRPP + glutamine => IMP (module M00048, complete in this genome)
(1) 5-Phospho-alpha-D-ribose 1-diphosphate + L-Glutamine => 5-Phosphoribosylamine. 5-Phosphoribosylamine + Diphosphate + L-Glutamate <=> L-Glutamine + 5-Phospho-alpha-D-ribose 1-diphosphate + H2O (R01072, EC 2.4.2.14). Catalysed by amidophosphoribosyltransferase: LOCK900_1750.
(2) 5-Phosphoribosylamine => 5'-Phosphoribosylglycinamide. ATP + 5-Phosphoribosylamine + Glycine <=> ADP + Orthophosphate + 5'-Phosphoribosylglycinamide (R04144, EC 6.3.4.13). Catalysed by phosphoribosylamine---glycine ligase: LOCK900_1746.
(3) 5'-Phosphoribosylglycinamide => 5'-Phosphoribosyl-N-formylglycinamide. 10-Formyltetrahydrofolate + 5'-Phosphoribosylglycinamide <=> Tetrahydrofolate + 5'-Phosphoribosyl-N-formylglycinamide (R04325, EC 2.1.2.2). Catalysed by phosphoribosylglycinamide formyltransferase 1: LOCK900_1748.
(4) 5'-Phosphoribosyl-N-formylglycinamide => 2-(Formamido)-N1-(5'-phosphoribosyl)acetamidine. ATP + 5'-Phosphoribosyl-N-formylglycinamide + L-Glutamine + H2O <=> ADP + Orthophosphate + 2-(Formamido)-N1-(5'-phosphoribosyl)acetamidine + L-Glutamate (R04463, EC 6.3.5.3). Catalysed by phosphoribosylformylglycinamidine synthase subunit PurS: LOCK900_1753; phosphoribosylformylglycinamidine synthase subunit PurQ / glutaminase: LOCK900_1752; phosphoribosylformylglycinamidine synthase subunit PurL: LOCK900_1751.
(5) 2-(Formamido)-N1-(5'-phosphoribosyl)acetamidine => Aminoimidazole ribotide. ATP + 2-(Formamido)-N1-(5'-phosphoribosyl)acetamidine <=> ADP + Orthophosphate + Aminoimidazole ribotide (R04208, EC 6.3.3.1). Catalysed by phosphoribosylformylglycinamidine cyclo-ligase: LOCK900_1749.
(6) Aminoimidazole ribotide => 5-Carboxyamino-1-(5-phospho-D-ribosyl)imidazole. ATP + Aminoimidazole ribotide + HCO3- <=> ADP + Orthophosphate + 5-Carboxyamino-1-(5-phospho-D-ribosyl)imidazole (R07404, EC 6.3.4.18). Catalysed by 5-(carboxyamino)imidazole ribonucleotide synthase: LOCK900_1044, LOCK900_1755.
(7) 5-Carboxyamino-1-(5-phospho-D-ribosyl)imidazole <=> 1-(5-Phospho-D-ribosyl)-5-amino-4-imidazolecarboxylate (R07405, EC 5.4.99.18). Catalysed by 5-(carboxyamino)imidazole ribonucleotide mutase: LOCK900_1756.
(8) 1-(5-Phospho-D-ribosyl)-5-amino-4-imidazolecarboxylate <=> 1-(5'-Phosphoribosyl)-5-amino-4-(N-succinocarboxamide)-imidazole. ATP + 1-(5-Phospho-D-ribosyl)-5-amino-4-imidazolecarboxylate + L-Aspartate <=> ADP + Orthophosphate + 1-(5'-Phosphoribosyl)-5-amino-4-(N-succinocarboxamide)-imidazole (R04591, EC 6.3.2.6). Catalysed by phosphoribosylaminoimidazole-succinocarboxamide synthase: LOCK900_1754.
(9) 1-(5'-Phosphoribosyl)-5-amino-4-(N-succinocarboxamide)-imidazole <=> 1-(5'-Phosphoribosyl)-5-amino-4-imidazolecarboxamide. 1-(5'-Phosphoribosyl)-5-amino-4-(N-succinocarboxamide)-imidazole <=> Fumarate + 1-(5'-Phosphoribosyl)-5-amino-4-imidazolecarboxamide (R04559, EC 4.3.2.2). Catalysed by adenylosuccinate lyase: LOCK900_1045.
(10) 1-(5'-Phosphoribosyl)-5-amino-4-imidazolecarboxamide => 1-(5'-Phosphoribosyl)-5-formamido-4-imidazolecarboxamide. 10-Formyltetrahydrofolate + 1-(5'-Phosphoribosyl)-5-amino-4-imidazolecarboxamide <=> Tetrahydrofolate + 1-(5'-Phosphoribosyl)-5-formamido-4-imidazolecarboxamide (R04560, EC 2.1.2.3). Catalysed by phosphoribosylaminoimidazolecarboxamide formyltransferase / IMP cyclohydrolase: LOCK900_1747.
(11) 1-(5'-Phosphoribosyl)-5-formamido-4-imidazolecarboxamide <=> IMP. IMP + H2O <=> 1-(5'-Phosphoribosyl)-5-formamido-4-imidazolecarboxamide (R01127, EC 3.5.4.10). Catalysed by phosphoribosylaminoimidazolecarboxamide formyltransferase / IMP cyclohydrolase: LOCK900_1747.

## Guanine ribonucleotide biosynthesis, IMP => GDP,GTP (module M00050, complete in this genome)
(1) IMP => Xanthosine 5'-phosphate. IMP + NAD+ + H2O <=> Xanthosine 5'-phosphate + NADH + H+ (R01130, EC 1.1.1.205). Catalysed by IMP dehydrogenase: LOCK900_0231.
(2) Xanthosine 5'-phosphate => GMP. ATP + Xanthosine 5'-phosphate + Ammonia <=> AMP + Diphosphate + GMP (R01230, EC 6.3.5.2). Catalysed by GMP synthase (glutamine-hydrolysing): LOCK900_1915. Alternatively: ATP + Xanthosine 5'-phosphate + L-Glutamine + H2O <=> AMP + Diphosphate + GMP + L-Glutamate (R01231, EC 6.3.5.2). Catalysed by GMP synthase (glutamine-hydrolysing): LOCK900_1915.
(3) GMP <=> GDP. ATP + GMP <=> ADP + GDP (R00332, EC 2.7.4.8). Catalysed by guanylate kinase: LOCK900_1617, LOCK900_1966.
(4) GDP <=> GTP. ATP + GDP <=> ADP + GTP (R00330, EC 2.7.4.6). Catalysed by nucleoside-diphosphate kinase: LOCK900_0677.

## Adenine ribonucleotide biosynthesis, IMP => ADP,ATP (module M00049, complete in this genome)
(1) IMP => N6-(1,2-Dicarboxyethyl)-AMP. GTP + IMP + L-Aspartate <=> GDP + Orthophosphate + N6-(1,2-Dicarboxyethyl)-AMP (R01135, EC 6.3.4.4). Catalysed by adenylosuccinate synthase: LOCK900_0124.
(2) N6-(1,2-Dicarboxyethyl)-AMP => AMP. N6-(1,2-Dicarboxyethyl)-AMP <=> Fumarate + AMP (R01083, EC 4.3.2.2). Catalysed by adenylosuccinate lyase: LOCK900_1045.
(3) AMP <=> ADP. ATP + AMP <=> 2 ADP (R00127, EC 2.7.4.3). Catalysed by adenylate kinase: LOCK900_2448.
(4) ADP <=> ATP. ATP + NDP <=> ADP + Nucleoside triphosphate (R00331, EC 2.7.4.6). Catalysed by nucleoside-diphosphate kinase: LOCK900_0677.

## Deoxyribonucleotide biosynthesis, ADP/GDP/CDP/UDP => dATP/dGTP/dCTP/dUTP (module M00053, complete in this genome)
(1) ADP => dADP. dADP + Thioredoxin disulfide + H2O <=> Thioredoxin + ADP (R02017, EC 1.17.4.1). Catalysed by ribonucleoside-diphosphate reductase alpha chain: LOCK900_1448; ribonucleoside-diphosphate reductase beta chain: LOCK900_1449.
(2) dADP <=> dATP. ATP + dADP <=> ADP + dATP (R01137, EC 2.7.4.6). Catalysed by nucleoside-diphosphate kinase: LOCK900_0677.
(3) New starting compound: GDP => dGDP. dGDP + Thioredoxin disulfide + H2O <=> GDP + Thioredoxin (R02019, EC 1.17.4.1). Catalysed by ribonucleoside-diphosphate reductase alpha chain: LOCK900_1448; ribonucleoside-diphosphate reductase beta chain: LOCK900_1449.
(4) dGDP <=> dGTP. ATP + dGDP <=> ADP + dGTP (R01857, EC 2.7.4.6). Catalysed by nucleoside-diphosphate kinase: LOCK900_0677.
(5) New starting compound: CDP => dCDP. dCDP + Thioredoxin disulfide + H2O <=> Thioredoxin + CDP (R02024, EC 1.17.4.1). Catalysed by ribonucleoside-diphosphate reductase alpha chain: LOCK900_1448; ribonucleoside-diphosphate reductase beta chain: LOCK900_1449.
(6) dCDP => dCTP. ATP + dCDP <=> ADP + dCTP (R02326, EC 2.7.4.6). Catalysed by nucleoside-diphosphate kinase: LOCK900_0677.
(7) New starting compound: UDP => dUDP. dUDP + Thioredoxin disulfide + H2O <=> Thioredoxin + UDP (R02018, EC 1.17.4.1). Catalysed by ribonucleoside-diphosphate reductase alpha chain: LOCK900_1448; ribonucleoside-diphosphate reductase beta chain: LOCK900_1449.
(8) dUDP => dUTP. ATP + dUDP <=> ADP + dUTP (R02331, EC 2.7.4.6). Catalysed by nucleoside-diphosphate kinase: LOCK900_0677.

## Guanine ribonucleotide degradation, GMP => Urate (module M00959, partly present)
(1) GMP => Guanosine. Reaction R01227. No gene is listed for this step.
(2) Guanosine <=> Guanine. Guanosine + Orthophosphate <=> Guanine + alpha-D-Ribose 1-phosphate (R02147, EC 2.4.2.1). Catalysed by purine-nucleoside phosphorylase: LOCK900_0299.
(3) Guanine => Xanthine. Guanine + H2O <=> Xanthine + Ammonia (R01676, EC 3.5.4.3). Catalysed by guanine deaminase: LOCK900_1111.
(4) Xanthine => Urate. Reaction R02103 or R02107. No gene is listed for this step.

## Further reactions
* Adenosine => Inosine. Adenosine + H2O <=> Inosine + Ammonia (R01560, EC 3.5.4.4). Catalysed by adenosine deaminase: LOCK900_2168.
* Inosine <=> Hypoxanthine. Inosine + Orthophosphate <=> Hypoxanthine + alpha-D-Ribose 1-phosphate (R01863, EC 2.4.2.1). Catalysed by purine-nucleoside phosphorylase: LOCK900_0299.
* D-Ribose 5-phosphate => 5-Phospho-alpha-D-ribose 1-diphosphate. ATP + D-Ribose 5-phosphate <=> AMP + 5-Phospho-alpha-D-ribose 1-diphosphate (R01049, EC 2.7.6.1). Catalysed by ribose-phosphate pyrophosphokinase: LOCK900_2557, LOCK900_2876.
* 1-(5'-Phosphoribosyl)-5-amino-4-imidazolecarboxamide <=> 5-Amino-4-imidazolecarboxyamide. 1-(5'-Phosphoribosyl)-5-amino-4-imidazolecarboxamide + Diphosphate <=> 5-Amino-4-imidazolecarboxyamide + 5-Phospho-alpha-D-ribose 1-diphosphate (R04378, EC 2.4.2.7). Catalysed by adenine phosphoribosyltransferase: LOCK900_1540.
* Hypoxanthine => IMP. IMP + Diphosphate <=> Hypoxanthine + 5-Phospho-alpha-D-ribose 1-diphosphate (R01132, EC 2.4.2.8). Catalysed by hypoxanthine phosphoribosyltransferase: LOCK900_2503.
* Adenine <=> Deoxyadenosine. Deoxyadenosine + Orthophosphate <=> Adenine + 2-Deoxy-D-ribose 1-phosphate (R02557, EC 2.4.2.1). Catalysed by purine-nucleoside phosphorylase: LOCK900_0299.
* dAMP <=> dADP. ATP + dAMP <=> ADP + dADP (R01547, EC 2.7.4.3). Catalysed by adenylate kinase: LOCK900_2448.
* Deoxyadenosine => Deoxyinosine. Deoxyadenosine + H2O <=> Deoxyinosine + Ammonia (R02556, EC 3.5.4.4). Catalysed by adenosine deaminase: LOCK900_2168.
* Deoxyinosine <=> Hypoxanthine. Deoxyinosine + Orthophosphate <=> Hypoxanthine + 2-Deoxy-D-ribose 1-phosphate (R02748, EC 2.4.2.1). Catalysed by purine-nucleoside phosphorylase: LOCK900_0299.
* AMP <=> Adenine. AMP + Diphosphate <=> Adenine + 5-Phospho-alpha-D-ribose 1-diphosphate (R00190, EC 2.4.2.7). Catalysed by adenine phosphoribosyltransferase: LOCK900_1540.
* Adenosine <=> Adenine. Adenosine + Orthophosphate <=> Adenine + alpha-D-Ribose 1-phosphate (R01561, EC 2.4.2.1). Catalysed by purine-nucleoside phosphorylase: LOCK900_0299.
* Xanthine => Xanthosine 5'-phosphate. Xanthosine 5'-phosphate + Diphosphate <=> Xanthine + 5-Phospho-alpha-D-ribose 1-diphosphate (R02142, EC 2.4.2.22, 2.4.2.8). Catalysed by hypoxanthine phosphoribosyltransferase: LOCK900_2503; xanthine phosphoribosyltransferase: LOCK900_1042.
* Xanthosine <=> Xanthine. Xanthosine + Orthophosphate <=> Xanthine + alpha-D-Ribose 1-phosphate (R02297, EC 2.4.2.1). Catalysed by purine-nucleoside phosphorylase: LOCK900_0299.
* P1,P4-Bis(5'-adenosyl)tetraphosphate => ADP. P1,P4-Bis(5'-adenosyl)tetraphosphate + H2O <=> 2 ADP (R00125, EC 3.6.1.41). Catalysed by bis(5'-nucleosyl)-tetraphosphatase (symmetrical): LOCK900_1675.
* ATP => dATP. dATP + Thioredoxin disulfide + H2O <=> ATP + Thioredoxin (R02014, EC 1.17.4.2). Catalysed by ribonucleoside-triphosphate reductase (thioredoxin): LOCK900_2258.
* ATP => dATP. ATP + Formate <=> dATP + CO2 + H2O (R11634, EC 1.1.98.6). Catalysed by ribonucleoside-triphosphate reductase (formate): LOCK900_0132.
* GMP => IMP. IMP + Ammonia + NADP+ <=> GMP + NADPH + H+ (R01134, EC 1.7.1.7). Catalysed by GMP reductase: LOCK900_0836.
* Guanine => GMP. GMP + Diphosphate <=> Guanine + 5-Phospho-alpha-D-ribose 1-diphosphate (R01229, EC 2.4.2.22, 2.4.2.8). Catalysed by hypoxanthine phosphoribosyltransferase: LOCK900_2503; xanthine phosphoribosyltransferase: LOCK900_1042.
* dGMP <=> dGDP. ATP + dGMP <=> ADP + dGDP (R02090, EC 2.7.4.8). Catalysed by guanylate kinase: LOCK900_1617, LOCK900_1966.
* N6-Succino-2-amino-2'-deoxyadenylate => dZMP. N6-Succino-2-amino-2'-deoxyadenylate <=> dZMP + Fumarate (R12851, EC 4.3.2.2). Catalysed by adenylosuccinate lyase: LOCK900_1045.
* dZMP => dZDP. dZMP + ATP <=> dZDP + ADP (R12852, EC 2.7.4.8). Catalysed by guanylate kinase: LOCK900_1617, LOCK900_1966.
* dZDP => dZTP. dZDP + ATP <=> dZTP + ADP (R12853, EC 2.7.4.6). Catalysed by nucleoside-diphosphate kinase: LOCK900_0677.
* Deoxyguanosine <=> Guanine. Deoxyguanosine + Orthophosphate <=> Guanine + 2-Deoxy-D-ribose 1-phosphate (R01969, EC 2.4.2.1). Catalysed by purine-nucleoside phosphorylase: LOCK900_0299.
* GTP => Guanosine 3'-diphosphate 5'-triphosphate. ATP + GTP <=> AMP + Guanosine 3'-diphosphate 5'-triphosphate (R00429, EC 2.7.6.5). Catalysed by GTP diphosphokinase / guanosine-3',5'-bis(diphosphate) 3'-diphosphatase: LOCK900_1514; GTP pyrophosphokinase: LOCK900_0827.
* Guanosine 3'-diphosphate 5'-triphosphate <=> Guanosine 3',5'-bis(diphosphate). Guanosine 3'-diphosphate 5'-triphosphate + H2O <=> Guanosine 3',5'-bis(diphosphate) + Orthophosphate (R03409, EC 3.6.1.11, 3.6.1.40). Catalysed by exopolyphosphatase / guanosine-5'-triphosphate,3'-diphosphate pyrophosphatase: LOCK900_2595, LOCK900_2597.
* Guanosine 3',5'-bis(diphosphate) <=> GDP. Guanosine 3',5'-bis(diphosphate) + H2O <=> GDP + Diphosphate (R00336, EC 3.1.7.2). Catalysed by GTP diphosphokinase / guanosine-3',5'-bis(diphosphate) 3'-diphosphatase: LOCK900_1514.
* GTP => dGTP. dGTP + Thioredoxin disulfide + H2O <=> GTP + Thioredoxin (R02020, EC 1.17.4.2). Catalysed by ribonucleoside-triphosphate reductase (thioredoxin): LOCK900_2258.
* GTP => dGTP. GTP + Formate <=> dGTP + CO2 + H2O (R11633, EC 1.1.98.6). Catalysed by ribonucleoside-triphosphate reductase (formate): LOCK900_0132.
* IDP <=> ITP. ATP + IDP <=> ADP + ITP (R00722, EC 2.7.4.6). Catalysed by nucleoside-diphosphate kinase: LOCK900_0677.
* ADP-ribose => D-Ribose 5-phosphate. ADP-ribose + H2O <=> AMP + D-Ribose 5-phosphate (R01054, EC 3.6.1.13, 3.6.1.-). Catalysed by ADP-ribose diphosphatase: LOCK900_1266, LOCK900_1420.
* alpha-D-Ribose 1-phosphate <=> D-Ribose 5-phosphate (R01057, EC 5.4.2.2, 5.4.2.7). Catalysed by phosphoglucomutase: LOCK900_0880; phosphopentomutase: LOCK900_0298, LOCK900_2320.
* dIDP <=> dITP. ATP + dIDP <=> ADP + dITP (R03530, EC 2.7.4.6). Catalysed by nucleoside-diphosphate kinase: LOCK900_0677.
* 2',3'-Cyclic AMP => 3'-AMP. 2',3'-Cyclic AMP + H2O <=> 3'-AMP (R03537, EC 3.1.4.16). Catalysed by 2',3'-cyclic-nucleotide 2'-phosphodiesterase / 3'-nucleotidase: LOCK900_1340.
* 3'-AMP => Adenosine. 3'-AMP + H2O <=> Adenosine + Orthophosphate (R01562, EC 3.1.3.6). Catalysed by 2',3'-cyclic-nucleotide 2'-phosphodiesterase / 3'-nucleotidase: LOCK900_1340.
* 2',3'-Cyclic GMP => Guanosine 3'-phosphate. 2',3'-Cyclic GMP + H2O <=> Guanosine 3'-phosphate (R05135, EC 3.1.4.16). Catalysed by 2',3'-cyclic-nucleotide 2'-phosphodiesterase / 3'-nucleotidase: LOCK900_1340.
* Guanosine 3'-phosphate => Guanosine. Guanosine 3'-phosphate + H2O <=> Guanosine + Orthophosphate (R02148, EC 3.1.3.6). Catalysed by 2',3'-cyclic-nucleotide 2'-phosphodiesterase / 3'-nucleotidase: LOCK900_1340.

## Compounds on the reference map, across all species
ATP; ADP; CO2; Ammonia; AMP; GDP; Glycine; DNA; GTP; RNA; Glyoxylate; 3'-Phosphoadenylyl sulfate; Adenosine 3',5'-bisphosphate; Sulfate; L-Glutamine; ITP; Urea; IDP; D-Ribose 5-phosphate; 5-Phospho-alpha-D-ribose 1-diphosphate; IMP; dATP; GMP; Adenine; Carbamoyl phosphate; dADP; Oxalate; Adenosine; Adenylyl sulfate; Guanine; Hypoxanthine; dGTP; HCO3-; Inosine; ADP-ribose; Deoxyguanosine; dAMP; dGDP; dGMP; Urate; Xanthine; Guanosine; Allantoate; Deoxyadenosine; 3',5'-Cyclic AMP; (S)-Ureidoglycolate; alpha-D-Ribose 1-phosphate; Xanthosine 5'-phosphate; XTP; Oxalureate; 3',5'-Cyclic GMP; Guanosine 3',5'-bis(diphosphate); P1,P4-Bis(5'-adenosyl)tetraphosphate; P1,P4-Bis(5'-guanosyl) tetraphosphate; dIDP; dITP; 3'-AMP; Oxamate; Xanthosine; (S)-Ureidoglycine; (R)(-)-Allantoin; (S)-Allantoin; 2',3'-Cyclic AMP; N-Formiminoglycine; 5-Phosphoribosylamine; Aminoimidazole ribotide; Adenosine tetraphosphate; Inosine 5'-tetraphosphate; N6-(1,2-Dicarboxyethyl)-AMP; 5'-Phosphoribosylglycinamide; 5-Amino-4-imidazolecarboxyamide; 5'-Phosphoribosyl-N-formylglycinamide; P1,P4-Bis(5'-xanthosyl) tetraphosphate; Guanosine 3'-diphosphate 5'-triphosphate; 2-(Formamido)-N1-(5'-phosphoribosyl)acetamidine; 1-(5'-Phosphoribosyl)-5-amino-4-imidazolecarboxamide; 1-(5'-Phosphoribosyl)-5-formamido-4-imidazolecarboxamide; 1-(5-Phospho-D-ribosyl)-5-amino-4-imidazolecarboxylate; 1-(5'-Phosphoribosyl)-5-amino-4-(N-succinocarboxamide)-imidazole; 5-Aminoimidazole; Deoxyinosine; Urate-3-ribonucleoside; 5-Ureido-4-imidazole carboxylate; 5-Amino-4-imidazole carboxylate; Acetyl adenylate; Guanosine 3'-phosphate; 2',3'-Cyclic GMP; Imidazolone; 2'-Deoxyinosine 5'-phosphate; P1,P3-Bis(5'-adenosyl) triphosphate; 5'-Benzoylphosphoadenosine; 5'-Butyrylphosphoinosine; 5-Hydroxyisourate; 5-Hydroxy-2-oxo-4-ureido-2,5-dihydro-1H-imidazole-5-carboxylate; 5-Carboxyamino-1-(5-phospho-D-ribosyl)imidazole; N6-Succino-2-amino-2'-deoxyadenylate; dZMP; dZDP; dZTP; 8-Hydroxyadenine; 2,8-Dihydroxyadenine

## Modules complete in this genome
* De novo purine biosynthesis, PRPP + glutamine => IMP (M00048)
* Adenine ribonucleotide biosynthesis, IMP => ADP,ATP (M00049)
* Guanine ribonucleotide biosynthesis, IMP => GDP,GTP (M00050)
* Deoxyribonucleotide biosynthesis, ADP/GDP/CDP/UDP => dATP/dGTP/dCTP/dUTP (M00053)
* PRPP biosynthesis, ribose-5P => PRPP (M00005)

## Related pathways
* Pentose phosphate pathway; Arginine biosynthesis; Alanine, aspartate and glutamate metabolism; Glycine, serine and threonine metabolism; Histidine metabolism; Glyoxylate and dicarboxylate metabolism; Thiamine metabolism; Riboflavin metabolism; Folate biosynthesis
